Exchange and demand reactions in an organism or community that the file does not name
Subsystem of 2016_01_18_meoh_models (marichards/methanococcus), a genome-scale metabolic model of an organism or community that the file does not name. It holds 1 reaction.

Boundary reactions, extracellular space, leaves the system: Methanol.